Pathway: Metabolic pathways - Pseudomonas oryzihabitans USDA-ARS-USMARC-56511 (part 3 of 9)
KEGG pathway por01100
Organism: Pseudomonas oryzihabitans USDA-ARS-USMARC-56511 (Prokaryotes > Bacteria > other Gammaproteobacteria > Pseudomonas)
Derived from the reference map by orthology, which does not show that the pathway is active here.

PreQ1 biosynthesis, GTP => 7-Aminomethyl-7-deazaguanine (module M00988, complete in this genome)
4. 2,5-Diamino-6-(5'-triphosphoryl-3',4'-trihydroxy-2'-oxopentyl)-amino-4-oxopyrimidine <=> 7,8-Dihydroneopterin 3'-triphosphate. Reaction R04639 (APT59_11475, APT59_10075), as in step 4 of module M00126.
5. 7,8-Dihydroneopterin 3'-triphosphate <=> 6-Carboxy-5,6,7,8-tetrahydropterin. 7,8-Dihydroneopterin 3'-triphosphate + H2O <=> 6-Carboxy-5,6,7,8-tetrahydropterin + Acetaldehyde + Triphosphate (R09959, EC 4.1.2.50). Catalysed by 6-pyruvoyltetrahydropterin/6-carboxytetrahydropterin synthase: APT59_13445.
6. 6-Carboxy-5,6,7,8-tetrahydropterin <=> 7-Carboxy-7-carbaguanine. 6-Carboxy-5,6,7,8-tetrahydropterin <=> 7-Carboxy-7-carbaguanine + Ammonia (R10002, EC 4.3.99.3). Catalysed by 7-carboxy-7-deazaguanine synthase: APT59_14475.
7. 7-Carboxy-7-carbaguanine <=> 7-Cyano-7-carbaguanine. 2 ATP + Ammonia + 7-Carboxy-7-carbaguanine <=> 2 AMP + 2 Diphosphate + 7-Cyano-7-carbaguanine (R09978, EC 6.3.4.20). Catalysed by 7-cyano-7-deazaguanine synthase: APT59_14470.
8. 7-Cyano-7-carbaguanine <=> 7-Aminomethyl-7-carbaguanine. 7-Aminomethyl-7-carbaguanine + 2 NADP+ <=> 7-Cyano-7-carbaguanine + 2 NADPH + 2 H+ (R07605, EC 1.7.1.13). Catalysed by 7-cyano-7-deazaguanine reductase: APT59_11235.

Methylcitrate cycle (module M00982, complete in this genome)
1. Oxaloacetate + Propanoyl-CoA <=> 2-Methylcitrate. 2-Methylcitrate + CoA <=> Propanoyl-CoA + Oxaloacetate + H2O (R00931, EC 2.3.3.5). Catalysed by 2-methylcitrate synthase: APT59_15540.
2. 2-Methylcitrate <=> 2-Methyl-trans-aconitate. Reaction R11263. No gene is listed for this step.
3. 2-Methyl-trans-aconitate <=> (Z)-But-2-ene-1,2,3-tricarboxylate (R11264, EC 5.3.3.-). Catalysed by 2-methylaconitate isomerase: APT59_18525.
  Alternative to steps 2-3: 2-Methylcitrate <=> (Z)-But-2-ene-1,2,3-tricarboxylate. 2-Methylcitrate <=> (Z)-But-2-ene-1,2,3-tricarboxylate + H2O (R04424, EC 4.2.1.79). Catalysed by 2-methylcitrate dehydratase: prpD (APT59_15535).
4. (Z)-But-2-ene-1,2,3-tricarboxylate <=> (2S,3R)-3-Hydroxybutane-1,2,3-tricarboxylate. (2S,3R)-3-Hydroxybutane-1,2,3-tricarboxylate <=> (Z)-But-2-ene-1,2,3-tricarboxylate + H2O (R04425, EC 4.2.1.99). Catalysed by aconitate hydratase 2 / 2-methylisocitrate dehydratase: APT59_11805; aconitate hydratase A / 2-methylisocitrate dehydratase: APT59_09450, APT59_09515.
5. (2S,3R)-3-Hydroxybutane-1,2,3-tricarboxylate <=> Succinate. (2S,3R)-3-Hydroxybutane-1,2,3-tricarboxylate <=> Pyruvate + Succinate (R00409, EC 4.1.3.30). Catalysed by isocitrate/methylisocitrate lyase: APT59_15525; methylisocitrate lyase: prpB (APT59_15545).
6. Succinate <=> Fumarate. Reaction R02164 (sdhA, sdhB, APT59_06960, APT59_06965), as in step 8 of module M00009.
7. Fumarate <=> (S)-Malate. Reaction R01082 (APT59_03835, APT59_16745), as in step 9 of module M00009.
8. (S)-Malate <=> Oxaloacetate. Reaction R00361 (APT59_04930, APT59_11440), as in step 10 of module M00009.

Shikimate pathway, phosphoenolpyruvate + erythrose-4P => chorismate (module M00022, complete in this genome)
1. Phosphoenolpyruvate + D-Erythrose 4-phosphate <=> 2-Dehydro-3-deoxy-D-arabino-heptonate 7-phosphate. Phosphoenolpyruvate + D-Erythrose 4-phosphate + H2O <=> 2-Dehydro-3-deoxy-D-arabino-heptonate 7-phosphate + Orthophosphate (R01826, EC 2.5.1.54). Catalysed by 3-deoxy-7-phosphoheptulonate synthase: APT59_15645.
2. 2-Dehydro-3-deoxy-D-arabino-heptonate 7-phosphate <=> 3-Dehydroquinate. 2-Dehydro-3-deoxy-D-arabino-heptonate 7-phosphate <=> 3-Dehydroquinate + Orthophosphate (R03083, EC 4.2.3.4). Catalysed by 3-dehydroquinate synthase: APT59_03150.
3. 3-Dehydroquinate <=> 3-Dehydroshikimate. 3-Dehydroquinate <=> 3-Dehydroshikimate + H2O (R03084, EC 4.2.1.10). Catalysed by 3-dehydroquinate dehydratase II: APT59_02945, APT59_14195, APT59_19465.
4. 3-Dehydroshikimate <=> Shikimate. Shikimate + NADP+ <=> 3-Dehydroshikimate + NADPH + H+ (R02413, EC 1.1.1.25). Catalysed by shikimate dehydrogenase: aroE (APT59_00245), aroE (APT59_14200).
5. Shikimate <=> Shikimate 3-phosphate. ATP + Shikimate <=> ADP + Shikimate 3-phosphate (R02412, EC 2.7.1.71). Catalysed by shikimate kinase: APT59_03145.
6. Shikimate 3-phosphate <=> 5-O-(1-Carboxyvinyl)-3-phosphoshikimate. Phosphoenolpyruvate + Shikimate 3-phosphate <=> Orthophosphate + 5-O-(1-Carboxyvinyl)-3-phosphoshikimate (R03460, EC 2.5.1.19). Catalysed by 3-phosphoshikimate 1-carboxyvinyltransferase: APT59_10880.
7. 5-O-(1-Carboxyvinyl)-3-phosphoshikimate <=> Chorismate. 5-O-(1-Carboxyvinyl)-3-phosphoshikimate <=> Chorismate + Orthophosphate (R01714, EC 4.2.3.5). Catalysed by chorismate synthase: APT59_14095.

Pyridoxal phosphate biosynthesis, erythrose-4P => pyridoxal-P (module M00124, complete in this genome)
1. D-Erythrose 4-phosphate <=> 4-Phospho-D-erythronate. D-Erythrose 4-phosphate + NAD+ + H2O <=> 4-Phospho-D-erythronate + NADH + H+ (R01825, EC 1.2.1.72). Catalysed by D-erythrose 4-phosphate dehydrogenase: gapA (APT59_20350).
2. 4-Phospho-D-erythronate <=> 2-Oxo-3-hydroxy-4-phosphobutanoate. 4-Phospho-D-erythronate + NAD+ <=> 2-Oxo-3-hydroxy-4-phosphobutanoate + NADH + H+ (R04210, EC 1.1.1.290). Catalysed by erythronate-4-phosphate dehydrogenase: APT59_09550.
3. 2-Oxo-3-hydroxy-4-phosphobutanoate <=> O-Phospho-4-hydroxy-L-threonine. O-Phospho-4-hydroxy-L-threonine + 2-Oxoglutarate <=> 2-Oxo-3-hydroxy-4-phosphobutanoate + L-Glutamate (R05085, EC 2.6.1.52). Catalysed by phosphoserine aminotransferase: APT59_15220.
4. O-Phospho-4-hydroxy-L-threonine <=> 2-Amino-3-oxo-4-phosphonooxybutyrate. O-Phospho-4-hydroxy-L-threonine + NAD+ <=> 2-Amino-3-oxo-4-phosphonooxybutyrate + NADH + H+ (R05681, EC 1.1.1.262). Catalysed by 4-hydroxythreonine-4-phosphate dehydrogenase: APT59_01930, APT59_10120.
5. 2-Amino-3-oxo-4-phosphonooxybutyrate <=> 3-Amino-2-oxopropyl phosphate. 2-Amino-3-oxo-4-phosphonooxybutyrate <=> 3-Amino-2-oxopropyl phosphate + CO2 (R07406, EC 1.1.1.262). Catalysed by 4-hydroxythreonine-4-phosphate dehydrogenase: APT59_01930, APT59_10120.
6. 3-Amino-2-oxopropyl phosphate <=> Pyridoxine phosphate. 3-Amino-2-oxopropyl phosphate + 1-Deoxy-D-xylulose 5-phosphate <=> Pyridoxine phosphate + Orthophosphate + 2 H2O (R05838, EC 2.6.99.2). Catalysed by pyridoxine 5-phosphate synthase: APT59_04485.
7. Pyridoxine phosphate <=> Pyridoxal phosphate. Pyridoxine phosphate + Oxygen <=> Hydrogen peroxide + Pyridoxal phosphate (R00278, EC 1.4.3.5). Catalysed by pyridoxamine 5'-phosphate oxidase: APT59_07505.

UDP-MurNAc biosynthesis, Fru-6P => UDP-MurNAc (module M00995, complete in this genome)
1. D-Fructose 6-phosphate <=> D-Glucosamine 6-phosphate. L-Glutamine + D-Fructose 6-phosphate <=> L-Glutamate + D-Glucosamine 6-phosphate (R00768, EC 2.6.1.16). Catalysed by glutamine---fructose-6-phosphate transaminase (isomerizing): APT59_00040, APT59_00775.
2. D-Glucosamine 6-phosphate <=> alpha-D-Glucosamine 1-phosphate. alpha-D-Glucosamine 1-phosphate <=> D-Glucosamine 6-phosphate (R02060, EC 5.4.2.10). Catalysed by phosphoglucosamine mutase: glmM (APT59_02315).
3. alpha-D-Glucosamine 1-phosphate <=> N-Acetyl-alpha-D-glucosamine 1-phosphate. Acetyl-CoA + alpha-D-Glucosamine 1-phosphate <=> CoA + N-Acetyl-alpha-D-glucosamine 1-phosphate (R05332, EC 2.3.1.157). Catalysed by bifunctional UDP-N-acetylglucosamine pyrophosphorylase / glucosamine-1-phosphate N-acetyltransferase: glmU (APT59_00050).
4. N-Acetyl-alpha-D-glucosamine 1-phosphate <=> UDP-N-acetyl-alpha-D-glucosamine. UTP + N-Acetyl-alpha-D-glucosamine 1-phosphate <=> Diphosphate + UDP-N-acetyl-alpha-D-glucosamine (R00416, EC 2.7.7.23). Catalysed by bifunctional UDP-N-acetylglucosamine pyrophosphorylase / glucosamine-1-phosphate N-acetyltransferase: glmU.
5. UDP-N-acetyl-alpha-D-glucosamine <=> UDP-N-acetyl-3-(1-carboxyvinyl)-D-glucosamine. Phosphoenolpyruvate + UDP-N-acetyl-alpha-D-glucosamine <=> UDP-N-acetyl-3-(1-carboxyvinyl)-D-glucosamine + Orthophosphate (R00660, EC 2.5.1.7). Catalysed by UDP-N-acetylglucosamine 1-carboxyvinyltransferase: APT59_06055.
6. UDP-N-acetyl-3-(1-carboxyvinyl)-D-glucosamine <=> UDP-N-acetylmuramate. UDP-N-acetylmuramate + NAD+ <=> UDP-N-acetyl-3-(1-carboxyvinyl)-D-glucosamine + NADH + H+ (R03191, EC 1.3.1.98). Catalysed by UDP-N-acetylmuramate dehydrogenase: APT59_16475. Alternatively: UDP-N-acetylmuramate + NADP+ <=> UDP-N-acetyl-3-(1-carboxyvinyl)-D-glucosamine + NADPH + H+ (R03192, EC 1.3.1.98). Catalysed by UDP-N-acetylmuramate dehydrogenase: APT59_16475.

Tryptophan biosynthesis, chorismate => tryptophan (module M00023, complete in this genome)
1. Chorismate <=> Anthranilate. Chorismate + Ammonia <=> Anthranilate + Pyruvate + H2O (R00985, EC 4.1.3.27). Catalysed by anthranilate synthase component I: APT59_01975; anthranilate synthase component II: APT59_01980. Alternatively: Chorismate + L-Glutamine <=> Anthranilate + Pyruvate + L-Glutamate (R00986, EC 4.1.3.27). Catalysed by anthranilate synthase component I: APT59_01975; anthranilate synthase component II: APT59_01980.
2. Anthranilate <=> N-(5-Phospho-D-ribosyl)anthranilate. N-(5-Phospho-D-ribosyl)anthranilate + Diphosphate <=> Anthranilate + 5-Phospho-alpha-D-ribose 1-diphosphate (R01073, EC 2.4.2.18). Catalysed by anthranilate phosphoribosyltransferase: trpD (APT59_01985).
3. N-(5-Phospho-D-ribosyl)anthranilate <=> 1-(2-Carboxyphenylamino)-1-deoxy-D-ribulose 5-phosphate (R03509, EC 5.3.1.24). Catalysed by phosphoribosylanthranilate isomerase: APT59_12700.
4. 1-(2-Carboxyphenylamino)-1-deoxy-D-ribulose 5-phosphate <=> Indoleglycerol phosphate. 1-(2-Carboxyphenylamino)-1-deoxy-D-ribulose 5-phosphate <=> Indoleglycerol phosphate + CO2 + H2O (R03508, EC 4.1.1.48). Catalysed by indole-3-glycerol phosphate synthase: trpC (APT59_01990).
5. Indoleglycerol phosphate <=> L-Tryptophan. L-Serine + Indoleglycerol phosphate <=> L-Tryptophan + D-Glyceraldehyde 3-phosphate + H2O (R02722, EC 4.2.1.20). Catalysed by tryptophan synthase alpha chain: trpA (APT59_00340); tryptophan synthase beta chain: APT59_00335.

NAD biosynthesis, aspartate => quinolinate => NAD (module M00115, complete in this genome)
1. L-Aspartate <=> Iminoaspartate. L-Aspartate + Oxygen <=> Iminoaspartate + Hydrogen peroxide (R00481, EC 1.4.3.16). Catalysed by L-aspartate oxidase: APT59_04435.
2. Iminoaspartate <=> Quinolinate. Quinolinate + 2 H2O + Orthophosphate <=> Iminoaspartate + Glycerone phosphate (R04292, EC 2.5.1.72). Catalysed by quinolinate synthase: APT59_08420.
3. Quinolinate <=> Nicotinate D-ribonucleotide. Nicotinate D-ribonucleotide + Diphosphate + CO2 <=> Quinolinate + 5-Phospho-alpha-D-ribose 1-diphosphate (R03348, EC 2.4.2.19). Catalysed by nicotinate-nucleotide pyrophosphorylase (carboxylating): APT59_17085.
4. Nicotinate D-ribonucleotide <=> Deamino-NAD+. ATP + Nicotinate D-ribonucleotide <=> Diphosphate + Deamino-NAD+ (R03005, EC 2.7.7.18). Catalysed by nicotinate-nucleotide adenylyltransferase: APT59_05240.
5. Deamino-NAD+ <=> NAD+. ATP + Deamino-NAD+ + Ammonia <=> AMP + Diphosphate + NAD+ (R00189, EC 6.3.1.5). Catalysed by NAD+ synthase: APT59_10345. Alternatively: ATP + Deamino-NAD+ + L-Glutamine + H2O <=> AMP + Diphosphate + NAD+ + L-Glutamate (R00257, EC 6.3.5.1). Catalysed by NAD+ synthase (glutamine-hydrolysing): APT59_17880.

Threonine biosynthesis, aspartate => homoserine => threonine (module M00018, complete in this genome)
1. L-Aspartate <=> 4-Phospho-L-aspartate. Reaction R00480 (APT59_07560), as in step 1 of module M00016.
2. 4-Phospho-L-aspartate <=> L-Aspartate 4-semialdehyde. Reaction R02291 (APT59_12720), as in step 2 of module M00016.
3. L-Aspartate 4-semialdehyde <=> L-Homoserine. L-Homoserine + NAD+ <=> L-Aspartate 4-semialdehyde + NADH + H+ (R01773, EC 1.1.1.3). Catalysed by homoserine dehydrogenase: APT59_17620. Alternatively: L-Homoserine + NADP+ <=> L-Aspartate 4-semialdehyde + NADPH + H+ (R01775, EC 1.1.1.3). Catalysed by homoserine dehydrogenase: APT59_17620.
4. L-Homoserine <=> O-Phospho-L-homoserine. ATP + L-Homoserine <=> ADP + O-Phospho-L-homoserine (R01771, EC 2.7.1.39). Catalysed by homoserine kinase type II: APT59_00735.
5. O-Phospho-L-homoserine <=> L-Threonine. O-Phospho-L-homoserine + H2O <=> L-Threonine + Orthophosphate (R01466, EC 4.2.3.1). Catalysed by threonine synthase: APT59_17615.

Lycopene biosynthesis, geranylgeranyl-PP => lycopene (module M00097, complete in this genome)
1. Geranylgeranyl diphosphate <=> Prephytoene diphosphate. 2 Geranylgeranyl diphosphate <=> Diphosphate + Prephytoene diphosphate (R02065, EC 2.5.1.32). Catalysed by 15-cis-phytoene synthase: APT59_08110.
2. Prephytoene diphosphate <=> 15-cis-Phytoene. Prephytoene diphosphate <=> Diphosphate + 15-cis-Phytoene (R04218, EC 2.5.1.32). Catalysed by 15-cis-phytoene synthase: APT59_08110.
3. 15-cis-Phytoene <=> 15,9'-dicis-Phytofluene. Reaction R09653. No gene is listed for this step.
4. 15,9'-dicis-Phytofluene <=> 9,15,9'-tricis-zeta-Carotene. Reaction R09654. No gene is listed for this step.
5. 9,15,9'-tricis-zeta-Carotene <=> 9,9'-dicis-zeta-Carotene. Reaction R09655. No gene is listed for this step.
6. 9,9'-dicis-zeta-Carotene <=> 7,9,9'-tricis-Neurosporene. Reaction R09656. No gene is listed for this step.
7. 7,9,9'-tricis-Neurosporene <=> 7,9,7',9'-tetracis-Lycopene. Reaction R09658. No gene is listed for this step.
8. 7,9,7',9'-tetracis-Lycopene <=> Lycopene. Reaction R07512. No gene is listed for this step.
9. From the product of step 2: 15-cis-Phytoene <=> all-trans-Phytofluene. 15-cis-Phytoene + Acceptor <=> all-trans-Phytofluene + Reduced acceptor (R09692, EC 1.3.99.28, 1.3.99.29, 1.3.99.31). Catalysed by phytoene desaturase: APT59_08115.
10. all-trans-Phytofluene <=> all-trans-zeta-Carotene. all-trans-Phytofluene + Acceptor <=> all-trans-zeta-Carotene + Reduced acceptor (R04787, EC 1.3.99.28, 1.3.99.29, 1.3.99.31). Catalysed by phytoene desaturase: APT59_08115.
11. all-trans-zeta-Carotene <=> all-trans-Neurosporene. all-trans-zeta-Carotene + Reduced acceptor + Oxygen <=> all-trans-Neurosporene + 2 H2O + Acceptor (R04798, EC 1.3.99.26, 1.3.99.28, 1.3.99.31). Catalysed by phytoene desaturase: APT59_08115.
12. all-trans-Neurosporene <=> Lycopene. all-trans-Neurosporene + Reduced acceptor + Oxygen <=> Lycopene + Acceptor + 2 H2O (R04800, EC 1.3.99.26, 1.3.99.31). Catalysed by phytoene desaturase: APT59_08115.

Purine degradation, xanthine => urea (module M00546, complete in this genome)
1. Xanthine <=> Urate. Xanthine + NAD+ + H2O <=> Urate + NADH + H+ (R02103, EC 1.17.1.4). Catalysed by xanthine dehydrogenase YagR molybdenum-binding subunit: APT59_06650, APT59_06675, APT59_09585; xanthine dehydrogenase YagS FAD-binding subunit: APT59_06655, APT59_06670; xanthine dehydrogenase small subunit: APT59_13345; xanthine dehydrogenase large subunit: APT59_13350; xanthine dehydrogenase YagT iron-sulfur-binding subunit: APT59_06660, APT59_06665.
2. Urate <=> 5-Hydroxyisourate. Urate + NADH + H+ + Oxygen <=> 5-Hydroxyisourate + NAD+ + H2O (R09514, EC 1.14.13.113). Catalysed by FAD-dependent urate hydroxylase: APT59_07870.
3. 5-Hydroxyisourate <=> 5-Hydroxy-2-oxo-4-ureido-2,5-dihydro-1H-imidazole-5-carboxylate. 5-Hydroxyisourate + H2O <=> 5-Hydroxy-2-oxo-4-ureido-2,5-dihydro-1H-imidazole-5-carboxylate (R06601, EC 3.5.2.17). Catalysed by 5-hydroxyisourate hydrolase: APT59_07390, APT59_13380.
4. 5-Hydroxy-2-oxo-4-ureido-2,5-dihydro-1H-imidazole-5-carboxylate <=> (S)-Allantoin. 5-Hydroxy-2-oxo-4-ureido-2,5-dihydro-1H-imidazole-5-carboxylate <=> (S)-Allantoin + CO2 (R06604, EC 4.1.1.97). Catalysed by 2-oxo-4-hydroxy-4-carboxy-5-ureidoimidazoline decarboxylase: APT59_13390.
5. (S)-Allantoin <=> Allantoate. (S)-Allantoin + H2O <=> Allantoate (R02425, EC 3.5.2.5). Catalysed by allantoinase: APT59_13385.
6. Allantoate <=> Urea. Allantoate + H2O <=> (S)-Ureidoglycolate + Urea (R02422, EC 3.5.3.4). Catalysed by allantoicase: APT59_13395.

Und-P-alpha-L-Ara4N biosynthesis, UDP-Glc => UDP-L-Ara4FN => Und-P-alpha-L-Ara4N (module M00761, complete in this genome)
1. UDP-glucose <=> UDP-glucuronate. UDP-glucose + H2O + 2 NAD+ <=> UDP-glucuronate + 2 NADH + 2 H+ (R00286, EC 1.1.1.22). Catalysed by UDPglucose 6-dehydrogenase: APT59_21325.
2. UDP-glucuronate <=> UDP-L-Ara4O. UDP-glucuronate + NAD+ <=> UDP-L-Ara4O + CO2 + NADH + H+ (R07658, EC 1.1.1.305). Catalysed by UDP-4-amino-4-deoxy-L-arabinose formyltransferase / UDP-glucuronic acid dehydrogenase (UDP-4-keto-hexauronic acid decarboxylating): APT59_21350.
3. UDP-L-Ara4O <=> UDP-L-Ara4N. UDP-L-Ara4O + L-Glutamate <=> UDP-L-Ara4N + 2-Oxoglutarate (R07659, EC 2.6.1.87). Catalysed by UDP-4-amino-4-deoxy-L-arabinose-oxoglutarate aminotransferase: APT59_21360.
4. UDP-L-Ara4N <=> UDP-L-Ara4FN. 10-Formyltetrahydrofolate + UDP-L-Ara4N <=> Tetrahydrofolate + UDP-L-Ara4FN (R07660, EC 2.1.2.13). Catalysed by UDP-4-amino-4-deoxy-L-arabinose formyltransferase / UDP-glucuronic acid dehydrogenase (UDP-4-keto-hexauronic acid decarboxylating): APT59_21350.
5. UDP-L-Ara4FN <=> Undecaprenyl phosphate alpha-L-Ara4FN. UDP-L-Ara4FN + di-trans,poly-cis-Undecaprenyl phosphate <=> Undecaprenyl phosphate alpha-L-Ara4FN + UDP (R07661, EC 2.4.2.53). Catalysed by undecaprenyl-phosphate 4-deoxy-4-formamido-L-arabinose transferase: APT59_21355.
6. Undecaprenyl phosphate alpha-L-Ara4FN <=> Undecaprenyl phosphate alpha-L-Ara4N. Undecaprenyl phosphate alpha-L-Ara4FN + H2O <=> Undecaprenyl phosphate alpha-L-Ara4N + Formate (R07662, EC 3.5.1.-). Catalysed by undecaprenyl phosphate-alpha-L-ara4FN deformylase: APT59_21345.

Pyrimidine deoxyribonucleotide biosynthesis, UDP => dTTP (module M00938, complete in this genome)
1. UDP <=> dUDP. Reaction R02018 (APT59_15335, APT59_20365, APT59_15340, APT59_20370), as in step 7 of module M00053.
2. dUDP <=> dUTP. Reaction R02331 (APT59_16395), as in step 8 of module M00053.
3. dUTP <=> dUMP. dUTP + H2O <=> dUMP + Diphosphate (R02100, EC 3.6.1.23). Catalysed by dUTP diphosphatase: APT59_21615.
4. dUMP <=> dTMP. dUMP + 5,10-Methylenetetrahydrofolate <=> Dihydrofolate + dTMP (R02101, EC 2.1.1.45). Catalysed by thymidylate synthase: APT59_18040.
5. dTMP <=> dTDP. ATP + dTMP <=> ADP + dTDP (R02094, EC 2.7.4.9). Catalysed by dTMP kinase: APT59_15815.
6. dTDP <=> dTTP. ATP + dTDP <=> ADP + dTTP (R02093, EC 2.7.4.6). Catalysed by nucleoside-diphosphate kinase: APT59_16395.

Adenine ribonucleotide degradation, AMP => Urate (module M00958, complete in this genome)
1. AMP <=> IMP. Reaction R00181. No gene is listed for this step.
2. IMP <=> Inosine. IMP + H2O <=> Inosine + Orthophosphate (R01126, EC 3.1.3.5, 3.1.3.-). Catalysed by 5'/3'-nucleotidase: APT59_06260; GMP/IMP 5'-nucleotidase: APT59_20550.
3. From the substrate of step 1: AMP <=> Adenosine. AMP + H2O <=> Adenosine + Orthophosphate (R00183, EC 3.1.3.5). Catalysed by 5'/3'-nucleotidase: APT59_06260.
4. Adenosine <=> Inosine. Adenosine + H2O <=> Inosine + Ammonia (R01560, EC 3.5.4.4). Catalysed by purine-nucleoside/S-methyl-5'-thioadenosine phosphorylase / adenosine deaminase: APT59_17865.
5. Inosine <=> Hypoxanthine. Inosine + Orthophosphate <=> Hypoxanthine + alpha-D-Ribose 1-phosphate (R01863, EC 2.4.2.1). Catalysed by purine-nucleoside/S-methyl-5'-thioadenosine phosphorylase / adenosine deaminase: APT59_17865; purine/pyrimidine-nucleoside phosphorylase: APT59_09555.
6. Hypoxanthine <=> Xanthine. Hypoxanthine + NAD+ + H2O <=> Xanthine + NADH + H+ (R01768, EC 1.17.1.4). Catalysed by xanthine dehydrogenase YagR molybdenum-binding subunit: APT59_06650, APT59_06675, APT59_09585; xanthine dehydrogenase YagS FAD-binding subunit: APT59_06655, APT59_06670; xanthine dehydrogenase small subunit: APT59_13345; xanthine dehydrogenase large subunit: APT59_13350; xanthine dehydrogenase YagT iron-sulfur-binding subunit: APT59_06660, APT59_06665.
7. Xanthine <=> Urate. Reaction R02103 (APT59_06650, APT59_06675, APT59_09585, APT59_06655, APT59_06670, APT59_13345, APT59_13350, APT59_06660, APT59_06665), as in step 1 of module M00546.

Guanine ribonucleotide biosynthesis, IMP => GDP,GTP (module M00050, complete in this genome)
1. IMP <=> Xanthosine 5'-phosphate. IMP + NAD+ + H2O <=> Xanthosine 5'-phosphate + NADH + H+ (R01130, EC 1.1.1.205). Catalysed by IMP dehydrogenase: APT59_16095.
2. Xanthosine 5'-phosphate <=> GMP. ATP + Xanthosine 5'-phosphate + Ammonia <=> AMP + Diphosphate + GMP (R01230, EC 6.3.5.2). Catalysed by GMP synthase (glutamine-hydrolysing): guaA (APT59_16090). Alternatively: ATP + Xanthosine 5'-phosphate + L-Glutamine + H2O <=> AMP + Diphosphate + GMP + L-Glutamate (R01231, EC 6.3.5.2). Catalysed by GMP synthase (glutamine-hydrolysing): guaA.
3. GMP <=> GDP. ATP + GMP <=> ADP + GDP (R00332, EC 2.7.4.8). Catalysed by guanylate kinase: APT59_21000.
4. GDP <=> GTP. ATP + GDP <=> ADP + GTP (R00330, EC 2.7.4.6). Catalysed by nucleoside-diphosphate kinase: APT59_16395.

Pyrimidine ribonucleotide biosynthesis, UMP => UDP/UTP,CDP/CTP (module M00052, complete in this genome)
1. UMP <=> UDP. ATP + UMP <=> ADP + UDP (R00158, EC 2.7.4.22). Catalysed by uridylate kinase: APT59_06130.
2. UDP <=> UTP. ATP + UDP <=> ADP + UTP (R00156, EC 2.7.4.6). Catalysed by nucleoside-diphosphate kinase: APT59_16395.
3. UTP <=> CTP. ATP + UTP + Ammonia <=> ADP + Orthophosphate + CTP (R00571, EC 6.3.4.2). Catalysed by CTP synthase: pyrG (APT59_06210). Alternatively: ATP + UTP + L-Glutamine + H2O <=> ADP + Orthophosphate + CTP + L-Glutamate (R00573, EC 6.3.4.2). Catalysed by CTP synthase: pyrG.
4. CTP <=> CDP. ATP + CDP <=> ADP + CTP (R00570, EC 2.7.4.6). Catalysed by nucleoside-diphosphate kinase: APT59_16395.

Tyrosine degradation, tyrosine => homogentisate (module M00044, complete in this genome)
1. L-Tyrosine <=> 3-(4-Hydroxyphenyl)pyruvate. L-Tyrosine + 2-Oxoglutarate <=> 3-(4-Hydroxyphenyl)pyruvate + L-Glutamate (R00734, EC 2.6.1.1, 2.6.1.57, 2.6.1.9). Catalysed by aspartate aminotransferase: APT59_05455; histidinol-phosphate aminotransferase: APT59_06070, APT59_14845; aromatic-amino-acid transaminase: APT59_12920, APT59_14865.
2. 3-(4-Hydroxyphenyl)pyruvate <=> Homogentisate. 3-(4-Hydroxyphenyl)pyruvate + Oxygen <=> Homogentisate + CO2 (R02521, EC 1.13.11.27). Catalysed by 4-hydroxyphenylpyruvate dioxygenase: APT59_10510.
3. Homogentisate <=> 4-Maleylacetoacetate. Homogentisate + Oxygen <=> 4-Maleylacetoacetate (R02519, EC 1.13.11.5). Catalysed by homogentisate 1,2-dioxygenase: APT59_10480.
4. 4-Maleylacetoacetate <=> 4-Fumarylacetoacetate (R03181, EC 5.2.1.2). Catalysed by maleylacetoacetate isomerase: APT59_10505.
5. 4-Fumarylacetoacetate <=> Acetoacetate + Fumarate. Acetoacetate + Fumarate <=> 4-Fumarylacetoacetate + H2O (R01364, EC 3.7.1.2). Catalysed by fumarylacetoacetase: APT59_10485.

Coenzyme A biosynthesis, pantothenate => CoA (module M00120, complete in this genome)
1. Pantothenate <=> D-4'-Phosphopantothenate. ATP + Pantothenate <=> ADP + D-4'-Phosphopantothenate (R03018, EC 2.7.1.33). Catalysed by type III pantothenate kinase: APT59_04520.
2. D-4'-Phosphopantothenate <=> (R)-4'-Phosphopantothenoyl-L-cysteine. CTP + D-4'-Phosphopantothenate + L-Cysteine <=> CMP + Diphosphate + (R)-4'-Phosphopantothenoyl-L-cysteine (R04231, EC 6.3.2.5). Catalysed by phosphopantothenoylcysteine decarboxylase / phosphopantothenate---cysteine ligase: APT59_21620.
3. (R)-4'-Phosphopantothenoyl-L-cysteine <=> Pantetheine 4'-phosphate. (R)-4'-Phosphopantothenoyl-L-cysteine <=> Pantetheine 4'-phosphate + CO2 (R03269, EC 4.1.1.36). Catalysed by phosphopantothenoylcysteine decarboxylase / phosphopantothenate---cysteine ligase: APT59_21620.
4. Pantetheine 4'-phosphate <=> Dephospho-CoA. ATP + Pantetheine 4'-phosphate <=> Diphosphate + Dephospho-CoA (R03035, EC 2.7.7.3). Catalysed by pantetheine-phosphate adenylyltransferase: APT59_03215.
5. Dephospho-CoA <=> CoA. ATP + Dephospho-CoA <=> ADP + CoA (R00130, EC 2.7.1.24). Catalysed by dephospho-CoA kinase: APT59_17765.

Biotin biosynthesis, pimeloyl-ACP/CoA => biotin (module M00123, complete in this genome)
1. Pimeloyl-[acyl-carrier protein] <=> 8-Amino-7-oxononanoate. Pimeloyl-[acyl-carrier protein] + L-Alanine <=> 8-Amino-7-oxononanoate + Acyl-carrier protein + CO2 (R10124, EC 2.3.1.47). Catalysed by 8-amino-7-oxononanoate synthase: APT59_01310.
2. New starting compound: Pimeloyl-CoA <=> 8-Amino-7-oxononanoate. Pimeloyl-CoA + L-Alanine <=> 8-Amino-7-oxononanoate + CoA + CO2 (R03210, EC 2.3.1.47). Catalysed by 8-amino-7-oxononanoate synthase: APT59_01310.
3. 8-Amino-7-oxononanoate <=> 7,8-Diaminononanoate. S-Adenosyl-L-methionine + 8-Amino-7-oxononanoate <=> S-Adenosyl-4-methylthio-2-oxobutanoate + 7,8-Diaminononanoate (R03231, EC 2.6.1.62). Catalysed by adenosylmethionine---8-amino-7-oxononanoate aminotransferase: APT59_03450.
4. 7,8-Diaminononanoate <=> Dethiobiotin. ATP + 7,8-Diaminononanoate + CO2 <=> ADP + Orthophosphate + Dethiobiotin (R03182, EC 6.3.3.3). Catalysed by dethiobiotin synthetase: APT59_01295.
5. Dethiobiotin <=> Biotin. Dethiobiotin + Sulfur donor + 2 S-Adenosyl-L-methionine + 2 e- + 2 H+ <=> Biotin + 2 L-Methionine + 2 5'-Deoxyadenosine (R01078, EC 2.8.1.6). Catalysed by biotin synthase: APT59_01315.

Galactonate degradation, De Ley-Doudoroff pathway, galactonate => glycerate-3P (module M00552, complete in this genome)
1. D-Galactonate <=> 2-Dehydro-3-deoxy-D-galactonate. D-Galactonate <=> 2-Dehydro-3-deoxy-D-galactonate + H2O (R03033, EC 4.2.1.6). Catalysed by galactonate dehydratase: APT59_01055.
2. 2-Dehydro-3-deoxy-D-galactonate <=> 2-Dehydro-3-deoxy-6-phospho-D-galactonate. ATP + 2-Dehydro-3-deoxy-D-galactonate <=> ADP + 2-Dehydro-3-deoxy-6-phospho-D-galactonate (R03387, EC 2.7.1.58). Catalysed by 2-dehydro-3-deoxygalactonokinase: APT59_01045.
3. 2-Dehydro-3-deoxy-6-phospho-D-galactonate <=> D-Glyceraldehyde 3-phosphate. 2-Dehydro-3-deoxy-6-phospho-D-galactonate <=> Pyruvate + D-Glyceraldehyde 3-phosphate (R01064, EC 4.1.2.21). Catalysed by 2-dehydro-3-deoxyphosphogalactonate aldolase: APT59_01050.
4. D-Glyceraldehyde 3-phosphate <=> 3-Phospho-D-glyceroyl phosphate. Reaction R01061 (gapA, APT59_16550), as in step 5 of module M00003.
5. 3-Phospho-D-glyceroyl phosphate <=> 3-Phospho-D-glycerate. Reaction R01512 (APT59_20345), as in step 4 of module M00003.

Arginine succinyltransferase pathway, arginine => glutamate (module M00879, complete in this genome)
1. L-Arginine <=> N2-Succinyl-L-arginine. Succinyl-CoA + L-Arginine <=> CoA + N2-Succinyl-L-arginine (R00832, EC 2.3.1.109). Catalysed by arginine N-succinyltransferase: APT59_07520, APT59_07525.
2. N2-Succinyl-L-arginine <=> N2-Succinyl-L-ornithine. N2-Succinyl-L-arginine + 2 H2O <=> N2-Succinyl-L-ornithine + CO2 + 2 Ammonia (R04189, EC 3.5.3.23). Catalysed by succinylarginine dihydrolase: APT59_07535.
3. N2-Succinyl-L-ornithine <=> N-Succinyl-L-glutamate 5-semialdehyde. N2-Succinyl-L-ornithine + 2-Oxoglutarate <=> N-Succinyl-L-glutamate 5-semialdehyde + L-Glutamate (R04217, EC 2.6.1.81). Catalysed by succinylornithine aminotransferase: argD (APT59_07515).
4. N-Succinyl-L-glutamate 5-semialdehyde <=> N-Succinyl-L-glutamate. N-Succinyl-L-glutamate 5-semialdehyde + NAD+ + H2O <=> N-Succinyl-L-glutamate + NADH + H+ (R05049, EC 1.2.1.71). Catalysed by succinylglutamic semialdehyde dehydrogenase: astD (APT59_07530).
5. N-Succinyl-L-glutamate <=> L-Glutamate. N-Succinyl-L-glutamate + H2O <=> L-Glutamate + Succinate (R00411, EC 3.5.1.96). Catalysed by succinylglutamate desuccinylase: APT59_07545.

Molybdenum cofactor biosynthesis, GTP => molybdenum cofactor (module M00880, complete in this genome)
1. GTP <=> (8S)-3',8-Cyclo-7,8-dihydroguanosine 5'-triphosphate. GTP + S-Adenosyl-L-methionine + Reduced acceptor <=> (8S)-3',8-Cyclo-7,8-dihydroguanosine 5'-triphosphate + 5'-Deoxyadenosine + L-Methionine + Acceptor (R09394, EC 4.1.99.22). Catalysed by GTP 3',8-cyclase: APT59_15785.
2. (8S)-3',8-Cyclo-7,8-dihydroguanosine 5'-triphosphate <=> Precursor Z. (8S)-3',8-Cyclo-7,8-dihydroguanosine 5'-triphosphate + H2O <=> Precursor Z + Diphosphate (R11372, EC 4.6.1.17). Catalysed by cyclic pyranopterin monophosphate synthase: moaC (APT59_03865).
3. Precursor Z <=> Molybdopterin. Precursor Z + 2 Thiocarboxy-[sulfur-carrier protein] <=> Molybdopterin + 2 Sulfur-carrier protein (R09395, EC 2.8.1.12). Catalysed by molybdopterin synthase catalytic subunit: APT59_03875.
4. Molybdopterin <=> Adenylated molybdopterin. ATP + Molybdopterin <=> Diphosphate + Adenylated molybdopterin (R09726, EC 2.7.7.75). Catalysed by molybdopterin adenylyltransferase: APT59_08085.
5. Adenylated molybdopterin <=> Molybdoenzyme molybdenum cofactor. Adenylated molybdopterin + Molybdate <=> Molybdoenzyme molybdenum cofactor + AMP + H2O (R09735, EC 2.10.1.1). Catalysed by molybdopterin molybdotransferase: APT59_08090.

Adenine ribonucleotide biosynthesis, IMP => ADP,ATP (module M00049, complete in this genome)
1. IMP <=> N6-(1,2-Dicarboxyethyl)-AMP. GTP + IMP + L-Aspartate <=> GDP + Orthophosphate + N6-(1,2-Dicarboxyethyl)-AMP (R01135, EC 6.3.4.4). Catalysed by adenylosuccinate synthase: APT59_19555.
2. N6-(1,2-Dicarboxyethyl)-AMP <=> AMP. N6-(1,2-Dicarboxyethyl)-AMP <=> Fumarate + AMP (R01083, EC 4.3.2.2). Catalysed by adenylosuccinate lyase: APT59_13480.
3. AMP <=> ADP. ATP + AMP <=> 2 ADP (R00127, EC 2.7.4.3). Catalysed by adenylate kinase: APT59_04360.
4. ADP <=> ATP. ATP + NDP <=> ADP + Nucleoside triphosphate (R00331, EC 2.7.4.6). Catalysed by nucleoside-diphosphate kinase: APT59_16395.

Histidine degradation, histidine => N-formiminoglutamate => glutamate (module M00045, complete in this genome)
1. L-Histidine <=> Urocanate. L-Histidine <=> Urocanate + Ammonia (R01168, EC 4.3.1.3). Catalysed by histidine ammonia-lyase: APT59_06410, APT59_19030.
2. Urocanate <=> 4-Imidazolone-5-propanoate. 4-Imidazolone-5-propanoate <=> Urocanate + H2O (R02914, EC 4.2.1.49). Catalysed by urocanate hydratase: APT59_06400.
3. 4-Imidazolone-5-propanoate <=> N-Formimino-L-glutamate. 4-Imidazolone-5-propanoate + H2O <=> N-Formimino-L-glutamate (R02288, EC 3.5.2.7). Catalysed by imidazolonepropionase: APT59_06390.
4. N-Formimino-L-glutamate <=> N-Formyl-L-glutamate. Reaction R02286. No gene is listed for this step.
5. N-Formyl-L-glutamate <=> L-Glutamate. Reaction R00525. No gene is listed for this step.
  Alternative to steps 4-5: N-Formimino-L-glutamate <=> L-Glutamate. N-Formimino-L-glutamate + H2O <=> L-Glutamate + Formamide (R02285, EC 3.5.3.8). Catalysed by formiminoglutamase: APT59_06395.

Entner-Doudoroff pathway, glucose-6P => glyceraldehyde-3P + pyruvate (module M00008, complete in this genome)
1. beta-D-Glucose 6-phosphate <=> D-Glucono-1,5-lactone 6-phosphate. Reaction R02736 (APT59_11590, APT59_14990), as in step 1 of module M00004.
2. D-Glucono-1,5-lactone 6-phosphate <=> 6-Phospho-D-gluconate. Reaction R02035 (APT59_11585, APT59_00280, APT59_09400), as in step 2 of module M00004.
3. 6-Phospho-D-gluconate <=> 2-Dehydro-3-deoxy-6-phospho-D-gluconate. 6-Phospho-D-gluconate <=> 2-Dehydro-3-deoxy-6-phospho-D-gluconate + H2O (R02036, EC 4.2.1.12). Catalysed by phosphogluconate dehydratase: APT59_12805.
4. 2-Dehydro-3-deoxy-6-phospho-D-gluconate <=> D-Glyceraldehyde 3-phosphate + Pyruvate (R05605, EC 4.1.2.14). Catalysed by 2-dehydro-3-deoxyphosphogluconate aldolase / (4S)-4-hydroxy-2-oxoglutarate aldolase: APT59_11580.

Assimilatory sulfate reduction, sulfate => H2S (module M00176, complete in this genome)
1. Sulfate <=> Adenylyl sulfate. ATP + Sulfate <=> Diphosphate + Adenylyl sulfate (R00529, EC 2.7.7.4). Catalysed by bifunctional enzyme CysN/CysC: APT59_06090; sulfate adenylyltransferase subunit 2: APT59_06085.
